A KEGG organism pathway
Organism: Arthrobacter sp. Hiyo8 (Prokaryotes > Bacteria > Actinomycetota > Arthrobacter)
Genes are placed on KEGG's reference pathway by orthology. The organism may not use every step.

[Genes]
* AHiyo8_44560: endonuclease III [K10773; EC 3.2.2.-, 4.2.99.18]
* AHiyo8_23040: uracil-DNA glycosylase [K03648; EC 3.2.2.27]
* AHiyo8_33140: A/G-specific adenine glycosylase [K03575; EC 3.2.2.31]
* AHiyo8_12870: putative 3-methyladenine DNA glycosylase [K03652; EC 3.2.2.21]
* AHiyo8_12330: formamidopyrimidine-DNA glycosylase [K10563; EC 3.2.2.23, 4.2.99.18]
* AHiyo8_58350: formamidopyrimidine-DNA glycosylase [K10563; EC 3.2.2.23, 4.2.99.18]
* AHiyo8_60410: uncharacterized formamidopyrimidine-DNA glycosylase-like protein [K10563; EC 3.2.2.23, 4.2.99.18]
* AHiyo8_28190: probable endonuclease 8 2 [K05522; EC 3.2.2.-, 4.2.99.18]
* AHiyo8_60340: endonuclease 8 1 [K05522; EC 3.2.2.-, 4.2.99.18]
* AHiyo8_12880: probable bifunctional transcriptional activator/DNA repair enzyme AlkA [K13529; EC 3.2.2.21]
* AHiyo8_34720: DNA-3-methyladenine glycosylase 1 [K01246; EC 3.2.2.20]
* AHiyo8_18410: exodeoxyribonuclease [K01142; EC 3.1.11.2]
* AHiyo8_30190: exodeoxyribonuclease III [K01142; EC 3.1.11.2]
* AHiyo8_01430: single-stranded-DNA-specific exonuclease RecJ [K07462; EC 3.1.-.-]
* AHiyo8_15850: DNA ligase [K01972; EC 6.5.1.2]

The pathway described above: Base excision repair - Arthrobacter sp. Hiyo8
KEGG pathway arh03410
Class: Genetic Information Processing > Replication and repair
